A KEGG organism pathway
Organism: Methanoculleus bourgensis MS2 (Prokaryotes > Archaea > Methanobacteriota > Methanoculleus)
The steps and any description are KEGG's general ones. This genome's genes are matched to them by orthology.

Reaction sequence 1
1) IMP => N6-(1,2-Dicarboxyethyl)-AMP. GTP + IMP + L-Aspartate <=> GDP + Orthophosphate + N6-(1,2-Dicarboxyethyl)-AMP (R01135, EC 6.3.4.4). Catalysed by adenylosuccinate synthase: purA (BN140_0005).
2) N6-(1,2-Dicarboxyethyl)-AMP => AMP. N6-(1,2-Dicarboxyethyl)-AMP <=> Fumarate + AMP (R01083, EC 4.3.2.2). Catalysed by adenylosuccinate lyase: purB (BN140_2368).
3) AMP <=> ADP. ATP + AMP <=> 2 ADP (R00127, EC 2.7.4.3). Catalysed by adenylate kinase: adkA (BN140_1702); adenylate kinase: BN140_0482.
4) ADP <=> ATP. ATP + NDP <=> ADP + Nucleoside triphosphate (R00331, EC 2.7.4.6). Catalysed by nucleoside-diphosphate kinase: ndk (BN140_0683).

Reaction sequence 2 (genes listed for only part of it)
1) 5-Phospho-alpha-D-ribose 1-diphosphate + L-Glutamine => 5-Phosphoribosylamine. 5-Phosphoribosylamine + Diphosphate + L-Glutamate <=> L-Glutamine + 5-Phospho-alpha-D-ribose 1-diphosphate + H2O (R01072, EC 2.4.2.14). Catalysed by amidophosphoribosyltransferase: BN140_0113.
2) 5-Phosphoribosylamine => 5'-Phosphoribosylglycinamide. ATP + 5-Phosphoribosylamine + Glycine <=> ADP + Orthophosphate + 5'-Phosphoribosylglycinamide (R04144, EC 6.3.4.13). Catalysed by phosphoribosylamine---glycine ligase: purD (BN140_1931).
3) 5'-Phosphoribosylglycinamide => 5'-Phosphoribosyl-N-formylglycinamide. 10-Formyltetrahydrofolate + 5'-Phosphoribosylglycinamide <=> Tetrahydrofolate + 5'-Phosphoribosyl-N-formylglycinamide (R04325, EC 2.1.2.2). Catalysed by phosphoribosylglycinamide formyltransferase 1: purN (BN140_0290).
4) 5'-Phosphoribosyl-N-formylglycinamide => 2-(Formamido)-N1-(5'-phosphoribosyl)acetamidine. ATP + 5'-Phosphoribosyl-N-formylglycinamide + L-Glutamine + H2O <=> ADP + Orthophosphate + 2-(Formamido)-N1-(5'-phosphoribosyl)acetamidine + L-Glutamate (R04463, EC 6.3.5.3). Catalysed by phosphoribosylformylglycinamidine synthase subunit PurS: purS (BN140_0549); phosphoribosylformylglycinamidine synthase subunit PurQ / glutaminase: purQ (BN140_0548); phosphoribosylformylglycinamidine synthase subunit PurL: purL (BN140_1374).
5) 2-(Formamido)-N1-(5'-phosphoribosyl)acetamidine => Aminoimidazole ribotide. ATP + 2-(Formamido)-N1-(5'-phosphoribosyl)acetamidine <=> ADP + Orthophosphate + Aminoimidazole ribotide (R04208, EC 6.3.3.1). Catalysed by phosphoribosylformylglycinamidine cyclo-ligase: purM (BN140_0105).
6) Aminoimidazole ribotide => 5-Carboxyamino-1-(5-phospho-D-ribosyl)imidazole. Reaction R07404. No gene is listed for this step.
7) 5-Carboxyamino-1-(5-phospho-D-ribosyl)imidazole <=> 1-(5-Phospho-D-ribosyl)-5-amino-4-imidazolecarboxylate (R07405, EC 5.4.99.18). Catalysed by 5-(carboxyamino)imidazole ribonucleotide mutase: purE (BN140_1488).
8) 1-(5-Phospho-D-ribosyl)-5-amino-4-imidazolecarboxylate <=> 1-(5'-Phosphoribosyl)-5-amino-4-(N-succinocarboxamide)-imidazole. ATP + 1-(5-Phospho-D-ribosyl)-5-amino-4-imidazolecarboxylate + L-Aspartate <=> ADP + Orthophosphate + 1-(5'-Phosphoribosyl)-5-amino-4-(N-succinocarboxamide)-imidazole (R04591, EC 6.3.2.6). Catalysed by phosphoribosylaminoimidazole-succinocarboxamide synthase: purC (BN140_0550).
9) 1-(5'-Phosphoribosyl)-5-amino-4-(N-succinocarboxamide)-imidazole <=> 1-(5'-Phosphoribosyl)-5-amino-4-imidazolecarboxamide. 1-(5'-Phosphoribosyl)-5-amino-4-(N-succinocarboxamide)-imidazole <=> Fumarate + 1-(5'-Phosphoribosyl)-5-amino-4-imidazolecarboxamide (R04559, EC 4.3.2.2). Catalysed by adenylosuccinate lyase: purB.
10) 1-(5'-Phosphoribosyl)-5-amino-4-imidazolecarboxamide => 1-(5'-Phosphoribosyl)-5-formamido-4-imidazolecarboxamide. 10-Formyltetrahydrofolate + 1-(5'-Phosphoribosyl)-5-amino-4-imidazolecarboxamide <=> Tetrahydrofolate + 1-(5'-Phosphoribosyl)-5-formamido-4-imidazolecarboxamide (R04560, EC 2.1.2.3). Catalysed by phosphoribosylaminoimidazolecarboxamide formyltransferase / IMP cyclohydrolase: purH (BN140_2286).
11) 1-(5'-Phosphoribosyl)-5-formamido-4-imidazolecarboxamide <=> IMP. IMP + H2O <=> 1-(5'-Phosphoribosyl)-5-formamido-4-imidazolecarboxamide (R01127, EC 3.5.4.10). Catalysed by phosphoribosylaminoimidazolecarboxamide formyltransferase / IMP cyclohydrolase: purH.

Reaction sequence 3 (genes listed for only part of it)
1) IMP => Xanthosine 5'-phosphate. IMP + NAD+ + H2O <=> Xanthosine 5'-phosphate + NADH + H+ (R01130, EC 1.1.1.205). Catalysed by IMP dehydrogenase: guaB (BN140_0782).
2) Xanthosine 5'-phosphate => GMP. ATP + Xanthosine 5'-phosphate + Ammonia <=> AMP + Diphosphate + GMP (R01230, EC 6.3.5.2). Catalysed by GMP synthase (glutamine-hydrolysing): guaA1 (BN140_0485), guaA3 (BN140_1071). Alternatively: ATP + Xanthosine 5'-phosphate + L-Glutamine + H2O <=> AMP + Diphosphate + GMP + L-Glutamate (R01231, EC 6.3.5.2). Catalysed by GMP synthase (glutamine-hydrolysing): guaA1, guaA3.
3) GMP <=> GDP. Reaction R00332. No gene is listed for this step.
4) GDP <=> GTP. ATP + GDP <=> ADP + GTP (R00330, EC 2.7.4.6). Catalysed by nucleoside-diphosphate kinase: ndk.

Reaction sequence 4
1) ADP => dADP. dADP + Thioredoxin disulfide + H2O <=> Thioredoxin + ADP (R02017, EC 1.17.4.1). Catalysed by ribonucleoside-diphosphate reductase alpha chain: nrdA (BN140_0266).
2) dADP <=> dATP. ATP + dADP <=> ADP + dATP (R01137, EC 2.7.4.6). Catalysed by nucleoside-diphosphate kinase: ndk.
3) New starting compound: GDP => dGDP. dGDP + Thioredoxin disulfide + H2O <=> GDP + Thioredoxin (R02019, EC 1.17.4.1). Catalysed by ribonucleoside-diphosphate reductase alpha chain: nrdA.
4) dGDP <=> dGTP. ATP + dGDP <=> ADP + dGTP (R01857, EC 2.7.4.6). Catalysed by nucleoside-diphosphate kinase: ndk.
5) New starting compound: CDP => dCDP. dCDP + Thioredoxin disulfide + H2O <=> Thioredoxin + CDP (R02024, EC 1.17.4.1). Catalysed by ribonucleoside-diphosphate reductase alpha chain: nrdA.
6) dCDP => dCTP. ATP + dCDP <=> ADP + dCTP (R02326, EC 2.7.4.6). Catalysed by nucleoside-diphosphate kinase: ndk.
7) New starting compound: UDP => dUDP. dUDP + Thioredoxin disulfide + H2O <=> Thioredoxin + UDP (R02018, EC 1.17.4.1). Catalysed by ribonucleoside-diphosphate reductase alpha chain: nrdA.
8) dUDP => dUTP. ATP + dUDP <=> ADP + dUTP (R02331, EC 2.7.4.6). Catalysed by nucleoside-diphosphate kinase: ndk.

Further reactions
* IMP => Inosine. IMP + H2O <=> Inosine + Orthophosphate (R01126, EC 3.1.3.5). Catalysed by 5'/3'-nucleotidase: surE (BN140_1323).
* AMP => Adenosine. AMP + H2O <=> Adenosine + Orthophosphate (R00183, EC 3.1.3.5). Catalysed by 5'/3'-nucleotidase: surE.
* GMP => Guanosine. GMP + H2O <=> Guanosine + Orthophosphate (R01227, EC 3.1.3.5). Catalysed by 5'/3'-nucleotidase: surE.
* D-Ribose 5-phosphate => 5-Phospho-alpha-D-ribose 1-diphosphate. ATP + D-Ribose 5-phosphate <=> AMP + 5-Phospho-alpha-D-ribose 1-diphosphate (R01049, EC 2.7.6.1). Catalysed by ribose-phosphate pyrophosphokinase: prsA (BN140_0154).
* 1-(5'-Phosphoribosyl)-5-amino-4-imidazolecarboxamide <=> 5-Amino-4-imidazolecarboxyamide. 1-(5'-Phosphoribosyl)-5-amino-4-imidazolecarboxamide + Diphosphate <=> 5-Amino-4-imidazolecarboxyamide + 5-Phospho-alpha-D-ribose 1-diphosphate (R04378, EC 2.4.2.7). Catalysed by adenine phosphoribosyltransferase: apt (BN140_0542).
* Adenine => Hypoxanthine. Adenine + H2O <=> Hypoxanthine + Ammonia (R01244, EC 3.5.4.2). Catalysed by adenine deaminase: adeC (BN140_1270).
* dAMP <=> dADP. ATP + dAMP <=> ADP + dADP (R01547, EC 2.7.4.3). Catalysed by adenylate kinase: adkA; adenylate kinase: BN140_0482.
* dAMP <=> Deoxyadenosine. dAMP + H2O <=> Deoxyadenosine + Orthophosphate (R02088, EC 3.1.3.5). Catalysed by 5'/3'-nucleotidase: surE.
* AMP <=> Adenine. AMP + Diphosphate <=> Adenine + 5-Phospho-alpha-D-ribose 1-diphosphate (R00190, EC 2.4.2.7). Catalysed by adenine phosphoribosyltransferase: apt.
* AMP => Adenine. AMP + Orthophosphate <=> Adenine + D-Ribose 1,5-bisphosphate (R10836, EC 2.4.2.57). Catalysed by AMP phosphorylase: deoA (BN140_1665).
* Inosine <=> IMP. ATP + Inosine <=> ADP + IMP (R01131, EC 2.7.1.73). Catalysed by nucleoside kinase: pfkB (BN140_0912).
* Xanthosine 5'-phosphate => Xanthosine. Xanthosine 5'-phosphate + H2O <=> Xanthosine + Orthophosphate (R02719, EC 3.1.3.5). Catalysed by 5'/3'-nucleotidase: surE.
* Carbamoyl phosphate => HCO3- + Ammonia. ATP + Ammonia + HCO3- <=> ADP + Carbamoyl phosphate + H2O (R00150, EC 2.7.2.2). Catalysed by carbamate kinase: arcC (BN140_0126).
* P1,P4-Bis(5'-adenosyl)tetraphosphate => ATP. P1,P4-Bis(5'-adenosyl)tetraphosphate + H2O <=> ATP + AMP (R00184, EC 3.6.1.17). Catalysed by bis(5'-nucleosidyl)-tetraphosphatase: BN140_2478.
* ATP => ADP. ATP + H2O <=> ADP + Orthophosphate (R00086, EC 3.6.1.15). Catalysed by nucleoside-triphosphatase: BN140_1442.
* ATP => 3',5'-Cyclic AMP. ATP <=> 3',5'-Cyclic AMP + Diphosphate (R00089, EC 4.6.1.1). Catalysed by adenylate cyclase, class 2: cyaB (BN140_1867).
* ATP => dATP. ATP + Formate <=> dATP + CO2 + H2O (R11634, EC 1.1.98.6). Catalysed by ribonucleoside-triphosphate reductase (formate): BN140_0339.
* GMP <=> Guanosine. ATP + Guanosine <=> ADP + GMP (R01228, EC 2.7.1.73). Catalysed by nucleoside kinase: pfkB.
* dGTP => dGMP. dGTP + H2O <=> dGMP + Diphosphate (R01855, EC 3.6.1.-). Catalysed by XTP/dITP diphosphohydrolase: BN140_1412.
* dGMP <=> Deoxyguanosine. dGMP + H2O <=> Deoxyguanosine + Orthophosphate (R01968, EC 3.1.3.5). Catalysed by 5'/3'-nucleotidase: surE.
* N6-Succino-2-amino-2'-deoxyadenylate => dZMP. N6-Succino-2-amino-2'-deoxyadenylate <=> dZMP + Fumarate (R12851, EC 4.3.2.2). Catalysed by adenylosuccinate lyase: purB.
* dZDP => dZTP. dZDP + ATP <=> dZTP + ADP (R12853, EC 2.7.4.6). Catalysed by nucleoside-diphosphate kinase: ndk.
* dGTP => Deoxyguanosine. dGTP + H2O <=> Deoxyguanosine + Triphosphate (R01856, EC 3.1.5.1). Catalysed by dGTPase: dgt (BN140_0407).
* GTP => 3',5'-Cyclic GMP. GTP <=> 3',5'-Cyclic GMP + Diphosphate (R00434, EC 4.6.1.1). Catalysed by adenylate cyclase, class 2: cyaB.
* GTP => P1,P4-Bis(5'-guanosyl) tetraphosphate. P1,P4-Bis(5'-guanosyl) tetraphosphate + H2O <=> GTP + GMP (R01232, EC 3.6.1.17). Catalysed by bis(5'-nucleosidyl)-tetraphosphatase: BN140_2478.
* GTP => dGTP. GTP + Formate <=> dGTP + CO2 + H2O (R11633, EC 1.1.98.6). Catalysed by ribonucleoside-triphosphate reductase (formate): BN140_0339.
* IDP <=> ITP. ATP + IDP <=> ADP + ITP (R00722, EC 2.7.4.6). Catalysed by nucleoside-diphosphate kinase: ndk.
* ITP => IMP. ITP + H2O <=> IMP + Diphosphate (R00720, EC 3.6.1.66). Catalysed by XTP/dITP diphosphohydrolase: BN140_1412.
* ADP-ribose => D-Ribose 5-phosphate. ADP-ribose + H2O <=> AMP + D-Ribose 5-phosphate (R01054, EC 3.6.1.13, 3.6.1.-). Catalysed by ADP-ribose diphosphatase: nudF (BN140_1450).
* alpha-D-Ribose 1-phosphate <=> D-Ribose 5-phosphate (R01057, EC 5.4.2.2). Catalysed by phosphomannomutase / phosphoglucomutase: manB (BN140_1119).
* P1,P4-Bis(5'-xanthosyl) tetraphosphate => XTP. P1,P4-Bis(5'-xanthosyl) tetraphosphate + H2O <=> XTP + Xanthosine 5'-phosphate (R02805, EC 3.6.1.17). Catalysed by bis(5'-nucleosidyl)-tetraphosphatase: BN140_2478.
* XTP => Xanthosine 5'-phosphate. XTP + H2O <=> Xanthosine 5'-phosphate + Diphosphate (R02720, EC 3.6.1.66). Catalysed by XTP/dITP diphosphohydrolase: BN140_1412.
* dIDP <=> dITP. ATP + dIDP <=> ADP + dITP (R03530, EC 2.7.4.6). Catalysed by nucleoside-diphosphate kinase: ndk.
* dITP => 2'-Deoxyinosine 5'-phosphate. dITP + H2O <=> 2'-Deoxyinosine 5'-phosphate + Diphosphate (R03531, EC 3.6.1.66). Catalysed by XTP/dITP diphosphohydrolase: BN140_1412.
* 3'-AMP => Adenosine. 3'-AMP + H2O <=> Adenosine + Orthophosphate (R01562, EC 3.1.3.6). Catalysed by 5'/3'-nucleotidase: surE.
* Guanosine 3'-phosphate => Guanosine. Guanosine 3'-phosphate + H2O <=> Guanosine + Orthophosphate (R02148, EC 3.1.3.6). Catalysed by 5'/3'-nucleotidase: surE.

This pathway is Purine metabolism - Methanoculleus bourgensis MS2.
KEGG pathway mbg00230
Class: Metabolism > Nucleotide metabolism

Modules complete in this genome
* Adenine ribonucleotide biosynthesis, IMP => ADP,ATP (M00049)
* PRPP biosynthesis, ribose-5P => PRPP (M00005)
* Pentose bisphosphate pathway (nucleoside degradation), archaea, nucleoside/NMP => 3-PGA/glycerone phosphate (M00968)
